# Phosphatidylcholine Biosynthesis PC(18:3(9Z,12Z,15Z)/18:1(9Z)) (SMP0014512, PW015383)

Organism: Homo sapiens
Category: Metabolite Pathway / Metabolic

## Reactions and transport
1. PS(18:3(9Z,12Z,15Z)/18:1(9Z)) => Carbon dioxide + PE(18:3(9Z,12Z,15Z)/18:1(9Z)); enzyme: Phosphatidylserine decarboxylase proenzyme (PISD)
2. PE(18:3(9Z,12Z,15Z)/18:1(9Z)) + S-Adenosylmethionine => S-Adenosylhomocysteine + PE-NMe(18:3(9Z,12Z,15Z)/18:1(9Z)); enzyme: Phosphatidylethanolamine N-methyltransferase (PEMT)
3. S-Adenosylmethionine + PE-NMe(18:3(9Z,12Z,15Z)/18:1(9Z)) => S-Adenosylhomocysteine + PE-NMe2(18:3(9Z,12Z,15Z)/18:1(9Z)); enzyme: Phosphatidylethanolamine N-methyltransferase (PEMT); EC 2.1.1.71
4. PE-NMe2(18:3(9Z,12Z,15Z)/18:1(9Z)) + S-Adenosylmethionine => S-Adenosylhomocysteine + PC(18:3(9Z,12Z,15Z)/18:1(9Z)); enzyme: Phosphatidylethanolamine N-methyltransferase (PEMT); EC 2.1.1.71
5. Ethanolamine + Adenosine triphosphate => Adenosine diphosphate + Hydrogen Ion + O-Phosphoethanolamine; enzyme: Choline kinase alpha (CHKA); EC 2.7.1.82
6. Cytidine triphosphate + O-Phosphoethanolamine => CDP-Ethanolamine + Pyrophosphate; enzyme: Ethanolamine-phosphate cytidylyltransferase (PCYT2); EC 2.7.7.14
7. CDP-Ethanolamine + DG(18:3(9Z,12Z,15Z)/18:1(9Z)/0:0) => Cytidine monophosphate + PE(18:3(9Z,12Z,15Z)/18:1(9Z)); enzyme: Choline/ethanolaminephosphotransferase 1 (CEPT1)
8. Choline + Adenosine triphosphate => Adenosine diphosphate + Phosphorylcholine; enzyme: Choline kinase alpha (CHKA)
9. Cytidine triphosphate + Phosphorylcholine => CDP-Choline + Pyrophosphate; enzyme: Choline-phosphate cytidylyltransferase A (PCYT1A); EC 2.7.7.15
10. DG(18:3(9Z,12Z,15Z)/18:1(9Z)/0:0) + CDP-Choline => Cytidine monophosphate + Hydrogen Ion + PC(18:3(9Z,12Z,15Z)/18:1(9Z)); enzyme: Choline/ethanolaminephosphotransferase 1 (CEPT1)

## Proteins
Phosphatidylethanolamine N-methyltransferase (PEMT, Q9UBM1); Phosphatidylserine decarboxylase proenzyme (PISD, Q9UG56); Ethanolamine-phosphate cytidylyltransferase (PCYT2, Q99447); Choline/ethanolaminephosphotransferase 1 (CEPT1, Q9Y6K0); Choline kinase alpha (CHKA, P35790); Choline-phosphate cytidylyltransferase A (PCYT1A, P49585)

## Metabolites
Adenosine diphosphate; Adenosine triphosphate; CDP-Choline; CDP-Ethanolamine; Carbon dioxide; Choline; Cytidine monophosphate; Cytidine triphosphate; DG(18:3(9Z,12Z,15Z)/18:1(9Z)/0:0); Ethanolamine; Hydrogen Ion; O-Phosphoethanolamine; PC(18:3(9Z,12Z,15Z)/18:1(9Z)); PE(18:3(9Z,12Z,15Z)/18:1(9Z)); PE-NMe(18:3(9Z,12Z,15Z)/18:1(9Z)); PE-NMe2(18:3(9Z,12Z,15Z)/18:1(9Z)); PS(18:3(9Z,12Z,15Z)/18:1(9Z)); Phosphorylcholine; Pyrophosphate; S-Adenosylhomocysteine; S-Adenosylmethionine

## Summary
Phosphatidylcholines (PC) are a class of phospholipids that incorporate a phosphocholine headgroup into a diacylglycerol backbone. They are the most abundant phospholipid in eukaryotic cell membranes and has both structural and signalling roles. In eukaryotes, there exist two phosphatidylcholine biosynthesis pathways: the Kennedy pathway and the methylation pathway. The Kennedy pathway begins with the direct phosphorylation of free choline into phosphocholine followed by conversion into CDP-choline and subsequently phosphatidylcholine. It is the major synthesis route in animals. The methylation pathway involves the 3 successive methylations of phosphatidylethanolamine to form phosphatidylcholine. The first reaction of the Kennedy pathway involves the cytosol-localized enzyme choline/ethanolamine kinase catalyzing the conversion of choline into phosphocholine. Second, choline-phosphate cytidylyltransferase, localized to the endoplasmic reticulum membrane, catalyzes the conversion of phosphocholine to CDP-choline. Last, choline/ethanolaminephosphotransferase catalyzes phosphatidylcholine biosynthesis from CDP-choline. It requires either magnesium or manganese ions as cofactors. A parallel Kennedy pathway forms phosphatidylethanolamine from ethanolamine - the only difference being a different enzyme, ethanolamine-phosphate cytidylyltransferase, catalyzing the second step. Phosphatidylethanolamine is also synthesized from phosphatidylserine in the mitochondrial membrane by phosphatidylserine decarboxylase. Phosphatidylethanolamine funnels into the methylation pathway in which phosphatidylethanolamine N-methyltransferase (PEMT) then catalyzes three sequential N-methylation steps to convert phosphatidylethanolamine to phosphatidylcholine. PEMT uses S-adenosyl-L-methionine as a methyl donor.

## References
PMID 19915674, PMID 22791820, PMID 10893425, PMID 24387990, PMID 24387991, PMID 7918629, PMID 9083101, PMID 14702039